A KEGG organism pathway
Organism: Caballeronia insecticola (Prokaryotes > Bacteria > Betaproteobacteria > Caballeronia) (part 3 of 3)
The steps and any description are KEGG's general ones. This genome's genes are matched to them by orthology.

Further reactions
- Phosphatidylethanolamine <=> 1,2-Diacyl-sn-glycerol. Phosphatidylethanolamine + H2O <=> 1,2-Diacyl-sn-glycerol + Ethanolamine phosphate (R02052, EC 3.1.4.3). Catalysed by phospholipase C: BRPE64_DCDS04340.
- ADP <=> ATP. ATP + NDP <=> ADP + Nucleoside triphosphate (R00331, EC 2.7.4.6). Catalysed by nucleoside-diphosphate kinase: ndk (BRPE64_ACDS15910).
- L-Glutamate 5-semialdehyde <=> L-Glutamyl 5-phosphate. L-Glutamate 5-semialdehyde + Orthophosphate + NADP+ <=> L-Glutamyl 5-phosphate + NADPH + H+ (R03313, EC 1.2.1.41). Catalysed by glutamate-5-semialdehyde dehydrogenase: proA (BRPE64_ACDS23180).
- N-Acetyl-L-glutamate 5-semialdehyde <=> N-Acetyl-L-glutamate 5-phosphate. N-Acetyl-L-glutamate 5-semialdehyde + Orthophosphate + NADP+ <=> N-Acetyl-L-glutamate 5-phosphate + NADPH + H+ (R03443, EC 1.2.1.38). Catalysed by N-acetyl-gamma-glutamyl-phosphate reductase: argC (BRPE64_ACDS26250), argC (BRPE64_CCDS03530).
- S-Adenosylmethioninamine + Putrescine <=> Spermidine. S-Adenosylmethioninamine + Putrescine <=> 5'-Methylthioadenosine + Spermidine (R01920, EC 2.5.1.16). Catalysed by spermidine synthase: BRPE64_DCDS04380.
- sn-Glycerol 3-phosphate <=> Glycerone phosphate. sn-Glycerol 3-phosphate + NAD+ <=> Glycerone phosphate + NADH + H+ (R00842, EC 1.1.1.94). Catalysed by glycerol-3-phosphate dehydrogenase (NAD(P)+): gpsA (BRPE64_ACDS02000).
- sn-Glycerol 3-phosphate <=> Glycerone phosphate. sn-Glycerol 3-phosphate + NADP+ <=> Glycerone phosphate + NADPH + H+ (R00844, EC 1.1.1.94). Catalysed by glycerol-3-phosphate dehydrogenase (NAD(P)+): gpsA.
- sn-Glycerol 3-phosphate <=> Glycerone phosphate. sn-Glycerol 3-phosphate + FAD <=> Glycerone phosphate + FADH2 (R00848, EC 1.1.5.3). Catalysed by glycerol-3-phosphate dehydrogenase: glpD (BRPE64_CCDS00380).
- sn-Glycerol 3-phosphate <=> 1-Acyl-sn-glycerol 3-phosphate. Acyl phosphate + sn-Glycerol 3-phosphate <=> 1-Acyl-sn-glycerol 3-phosphate + Orthophosphate (R12241, EC 2.3.1.275). Catalysed by acyl phosphate:glycerol-3-phosphate acyltransferase: BRPE64_ACDS22570.
- D-Ribulose 5-phosphate <=> D-Xylulose 5-phosphate (R01529, EC 5.1.3.1). Catalysed by ribulose-phosphate 3-epimerase: rpe (BRPE64_ACDS24410).
- 2-Polyprenyl-6-methoxyphenol <=> 2-Polyprenyl-6-methoxy-1,4-benzoquinone. 2-Polyprenyl-6-methoxyphenol + Oxygen <=> 2-Polyprenyl-6-methoxy-1,4-benzoquinone + H2O (R08773, EC 1.14.13.-). Catalysed by 2-octaprenyl-6-methoxyphenol hydroxylase: ubiH.
- 2-Polyprenyl-6-methoxy-1,4-benzoquinone <=> 2-Polyprenyl-3-methyl-6-methoxy-1,4-benzoquinone. 2-Polyprenyl-6-methoxy-1,4-benzoquinone + S-Adenosyl-L-methionine <=> 2-Polyprenyl-3-methyl-6-methoxy-1,4-benzoquinone + S-Adenosyl-L-homocysteine (R08774). Catalysed by demethylmenaquinone methyltransferase / 2-methoxy-6-polyprenyl-1,4-benzoquinol methylase: BRPE64_ACDS02950, BRPE64_DCDS07470.
- 2-Polyprenyl-3-methyl-6-methoxy-1,4-benzoquinone <=> 2-Polyprenyl-3-methyl-5-hydroxy-6-methoxy-1,4-benzoquinone. 2-Polyprenyl-3-methyl-6-methoxy-1,4-benzoquinone + Reduced acceptor + Oxygen <=> 2-Polyprenyl-3-methyl-5-hydroxy-6-methoxy-1,4-benzoquinone + Acceptor + H2O (R08775, EC 1.14.13.-). Catalysed by 3-demethoxyubiquinol 3-hydroxylase: BRPE64_ACDS24270.
- D-Fructose 1,6-bisphosphate <=> Glycerone phosphate + D-Glyceraldehyde 3-phosphate (R01068, EC 4.1.2.13). Catalysed by fructose-bisphosphate aldolase, class I: BRPE64_DCDS10610; fructose-bisphosphate aldolase, class II: BRPE64_ACDS04930, BRPE64_BCDS01460.
- D-Glyceraldehyde 3-phosphate <=> Glycerone phosphate (R01015, EC 5.3.1.1). Catalysed by triosephosphate isomerase (TIM): tpiA (BRPE64_ACDS17540).
- D-Glyceraldehyde 3-phosphate <=> 3-Phospho-D-glyceroyl phosphate. D-Glyceraldehyde 3-phosphate + Orthophosphate + NAD+ <=> 3-Phospho-D-glyceroyl phosphate + NADH + H+ (R01061, EC 1.2.1.12). Catalysed by glyceraldehyde 3-phosphate dehydrogenase (phosphorylating): BRPE64_ACDS23320.
- D-Glyceraldehyde 3-phosphate + D-Fructose 6-phosphate <=> D-Erythrose 4-phosphate + D-Xylulose 5-phosphate. D-Fructose 6-phosphate + D-Glyceraldehyde 3-phosphate <=> D-Erythrose 4-phosphate + D-Xylulose 5-phosphate (R01067, EC 2.2.1.1). Catalysed by transketolase: BRPE64_ACDS12870, BRPE64_ACDS23330, BRPE64_BCDS01450, BRPE64_CCDS04450, BRPE64_CCDS04460, BRPE64_CCDS04500, BRPE64_DCDS04540, BRPE64_DCDS04550.
- D-Glyceraldehyde 3-phosphate + Sedoheptulose 7-phosphate <=> D-Xylulose 5-phosphate + D-Ribose 5-phosphate. Sedoheptulose 7-phosphate + D-Glyceraldehyde 3-phosphate <=> D-Ribose 5-phosphate + D-Xylulose 5-phosphate (R01641, EC 2.2.1.1). Catalysed by transketolase: BRPE64_ACDS12870, BRPE64_ACDS23330, BRPE64_BCDS01450, BRPE64_CCDS04450, BRPE64_CCDS04460, BRPE64_CCDS04500, BRPE64_DCDS04540, BRPE64_DCDS04550.
- D-Ribose 5-phosphate <=> 5-Phospho-alpha-D-ribose 1-diphosphate. ATP + D-Ribose 5-phosphate <=> AMP + 5-Phospho-alpha-D-ribose 1-diphosphate (R01049, EC 2.7.6.1). Catalysed by ribose-phosphate pyrophosphokinase: BRPE64_ACDS02420.
- D-Ribose 5-phosphate <=> D-Ribulose 5-phosphate (R01056, EC 5.3.1.6). Catalysed by ribose 5-phosphate isomerase A: rpiA (BRPE64_ACDS16410).
- D-Glyceraldehyde 3-phosphate + Sedoheptulose 7-phosphate <=> D-Erythrose 4-phosphate + D-Fructose 6-phosphate. Sedoheptulose 7-phosphate + D-Glyceraldehyde 3-phosphate <=> D-Erythrose 4-phosphate + D-Fructose 6-phosphate (R08575, EC 2.2.1.2). Catalysed by transaldolase: BRPE64_ACDS08940.
- D-Fructose 6-phosphate <=> D-Fructose 1,6-bisphosphate. D-Fructose 1,6-bisphosphate + H2O <=> D-Fructose 6-phosphate + Orthophosphate (R00762, EC 3.1.3.11). Catalysed by fructose-1,6-bisphosphatase I / sedoheptulose-1,7-bisphosphatase: BRPE64_BCDS01430; fructose-1,6-bisphosphatase I: BRPE64_ACDS07650.
- L-2-Aminoadipate <=> 2-Oxoadipate. L-2-Aminoadipate + 2-Oxoglutarate <=> 2-Oxoadipate + L-Glutamate (R01939, EC 2.6.1.39). Catalysed by 2-aminoadipate transaminase: BRPE64_ACDS08750.
- 2-Oxoadipate <=> Glutaryl-CoA. 2-Oxoadipate + CoA + NAD+ <=> Glutaryl-CoA + CO2 + NADH + H+ (R01933, EC 1.2.1.-). Catalysed by dihydrolipoyl dehydrogenase: BRPE64_ACDS10230, BRPE64_ACDS16640, BRPE64_BCDS01880, BRPE64_BCDS06060, BRPE64_DCDS12120, BRPE64_ECDS00190; 2-oxoglutarate dehydrogenase E2 component (dihydrolipoamide succinyltransferase): sucB.
- Glutaryl-CoA <=> Crotonoyl-CoA. Glutaryl-CoA + Electron-transferring flavoprotein <=> Crotonoyl-CoA + Reduced electron-transferring flavoprotein + CO2 (R02488, EC 1.3.8.6). Catalysed by glutaryl-CoA dehydrogenase: BRPE64_ACDS22800.
- Indole <=> L-Tryptophan. L-Serine + Indole <=> L-Tryptophan + H2O (R00674, EC 4.2.1.20). Catalysed by tryptophan synthase alpha chain: trpA; tryptophan synthase beta chain: trpB.
- Urea <=> Urea-1-carboxylate. ATP + Urea + HCO3- <=> ADP + Orthophosphate + Urea-1-carboxylate (R00774, EC 6.3.4.6). Catalysed by urea/guanidine carboxylase: BRPE64_CCDS00550.
- Urea-1-carboxylate <=> CO2. Urea-1-carboxylate + H2O <=> 2 CO2 + 2 Ammonia (R00005, EC 3.5.1.54). Catalysed by allophanate hydrolase: BRPE64_CCDS00560.
- L-Arginine <=> Agmatine. L-Arginine <=> Agmatine + CO2 (R00566, EC 4.1.1.19). Catalysed by arginine decarboxylase: BRPE64_ACDS06770.
- Prephenate <=> 3-(4-Hydroxyphenyl)pyruvate. Prephenate + NAD+ <=> 3-(4-Hydroxyphenyl)pyruvate + CO2 + NADH + H+ (R01728, EC 1.3.1.12). Catalysed by prephenate dehydrogenase: BRPE64_ACDS20690.
- Isocitrate <=> Oxalosuccinate. Isocitrate + NADP+ <=> Oxalosuccinate + NADPH + H+ (R01899, EC 1.1.1.42). Catalysed by isocitrate dehydrogenase: icd (BRPE64_ACDS05700), BRPE64_BCDS00970.
- Oxalosuccinate <=> 2-Oxoglutarate. Oxalosuccinate <=> 2-Oxoglutarate + CO2 (R00268, EC 1.1.1.42). Catalysed by isocitrate dehydrogenase: icd, BRPE64_BCDS00970.
- (S)-Malate <=> Fumarate. (S)-Malate <=> Fumarate + H2O (R01082, EC 4.2.1.2). Catalysed by fumarate hydratase, class I: BRPE64_ACDS10500; fumarate hydratase, class II: BRPE64_ACDS20200, BRPE64_CCDS05970.
- D-Glucose 1-phosphate <=> alpha-D-Glucose 6-phosphate (R00959, EC 5.4.2.2). Catalysed by phosphomannomutase / phosphoglucomutase: BRPE64_ACDS21390.
- alpha-D-Glucose 6-phosphate <=> beta-D-Glucose 6-phosphate (R02739, EC 5.3.1.9). Catalysed by glucose-6-phosphate isomerase: pgi (BRPE64_ACDS13690).
- beta-D-Glucose 6-phosphate <=> D-Glucono-1,5-lactone 6-phosphate. beta-D-Glucose 6-phosphate + NADP+ <=> D-Glucono-1,5-lactone 6-phosphate + NADPH + H+ (R02736, EC 1.1.1.363, 1.1.1.49). Catalysed by glucose-6-phosphate 1-dehydrogenase: BRPE64_ACDS08130, BRPE64_BCDS00520, BRPE64_BCDS05940.
- D-Glucono-1,5-lactone 6-phosphate <=> 6-Phospho-D-gluconate. D-Glucono-1,5-lactone 6-phosphate + H2O <=> 6-Phospho-D-gluconate (R02035, EC 3.1.1.31). Catalysed by 6-phosphogluconolactonase: BRPE64_ACDS08140; 6-phosphogluconolactonase: ybhE (BRPE64_ACDS09120).
- 6-Phospho-D-gluconate <=> D-Ribulose 5-phosphate. 6-Phospho-D-gluconate + NADP+ <=> D-Ribulose 5-phosphate + CO2 + NADPH + H+ (R01528, EC 1.1.1.44). Catalysed by 6-phosphogluconate dehydrogenase: BRPE64_ACDS12880, BRPE64_BCDS13310.
- 6-Phospho-D-gluconate <=> D-Ribulose 5-phosphate. 6-Phospho-D-gluconate + NAD+ <=> D-Ribulose 5-phosphate + CO2 + NADH + H+ (R10221, EC 1.1.1.343). Catalysed by 6-phosphogluconate dehydrogenase: BRPE64_ACDS12880, BRPE64_BCDS13310.
- beta-D-Glucose 6-phosphate <=> D-Glucono-1,5-lactone 6-phosphate. beta-D-Glucose 6-phosphate + NAD+ <=> D-Glucono-1,5-lactone 6-phosphate + NADH + H+ (R10907, EC 1.1.1.363). Catalysed by glucose-6-phosphate 1-dehydrogenase: BRPE64_ACDS08130, BRPE64_BCDS00520, BRPE64_BCDS05940.
- alpha-D-Glucose 6-phosphate <=> beta-D-Fructose 6-phosphate (R02740, EC 5.3.1.9). Catalysed by glucose-6-phosphate isomerase: pgi.
- alpha-D-Glucose 6-phosphate <=> D-Fructose 6-phosphate (R13199, EC 5.3.1.9). Catalysed by glucose-6-phosphate isomerase: pgi.
- D-Glucose 1-phosphate <=> D-Glucose 6-phosphate (R08639, EC 5.4.2.2). Catalysed by phosphomannomutase / phosphoglucomutase: BRPE64_ACDS21390.
- D-Glucose 6-phosphate <=> D-Glucose. ATP + D-Glucose <=> ADP + D-Glucose 6-phosphate (R00299, EC 2.7.1.2). Catalysed by glucokinase: glk (BRPE64_ACDS08150).
- D-Glucose <=> D-Glucono-1,5-lactone. D-Glucose + Quinone <=> D-Glucono-1,5-lactone + Hydroquinone (R00305, EC 1.1.5.9). Catalysed by glucose dehydrogenase: BRPE64_ACDS21180.
- D-Glucono-1,5-lactone <=> D-Gluconic acid. D-Glucono-1,5-lactone + H2O <=> D-Gluconic acid (R01519, EC 3.1.1.17). Catalysed by gluconolactonase: BRPE64_BCDS10790, BRPE64_CCDS02980, BRPE64_CCDS03350, BRPE64_CCDS03860.
- D-Gluconic acid <=> 6-Phospho-D-gluconate. ATP + D-Gluconic acid <=> ADP + 6-Phospho-D-gluconate (R01737, EC 2.7.1.12). Catalysed by gluconokinase: gntK (BRPE64_ACDS23110).
- D-Glucose <=> D-Glucono-1,5-lactone. D-Glucose + Ubiquinone <=> D-Glucono-1,5-lactone + Ubiquinol (R06620, EC 1.1.5.2). Catalysed by quinoprotein glucose dehydrogenase: gcd (BRPE64_DCDS01530).
- D-Glucose 6-phosphate <=> D-Fructose 6-phosphate (R00771, EC 5.3.1.9). Catalysed by glucose-6-phosphate isomerase: pgi.
- 1D-myo-Inositol 3-phosphate <=> myo-Inositol. 1D-myo-Inositol 3-phosphate + H2O <=> myo-Inositol + Orthophosphate (R01187, EC 3.1.3.25). Catalysed by myo-inositol-1(or 4)-monophosphatase: suhB (BRPE64_ACDS17950).
- myo-Inositol <=> 2,4,6/3,5-Pentahydroxycyclohexanone. myo-Inositol + NAD+ <=> 2,4,6/3,5-Pentahydroxycyclohexanone + NADH + H+ (R01183, EC 1.1.1.18). Catalysed by myo-inositol 2-dehydrogenase / D-chiro-inositol 1-dehydrogenase: BRPE64_ACDS18790, BRPE64_ACDS18800.
- Starch <=> D-Glucose 1-phosphate. Starch + Orthophosphate <=> Amylose + D-Glucose 1-phosphate (R02111, EC 2.4.1.1). Catalysed by glycogen phosphorylase: glgP (BRPE64_BCDS03380), BRPE64_CCDS05060; 4-alpha-glucanotransferase: malQ (BRPE64_BCDS12540).
- Starch <=> Maltose + Dextrin. Starch <=> Dextrin + Maltose (R02112, EC 3.2.1.1). Catalysed by maltose alpha-D-glucosyltransferase / alpha-amylase: BRPE64_BCDS12500.
- Maltodextrin <=> Maltose. Maltodextrin + H2O <=> Maltose (R11262, EC 3.2.1.1). Catalysed by maltose alpha-D-glucosyltransferase / alpha-amylase: BRPE64_BCDS12500.
- alpha,alpha-Trehalose <=> D-Glucose. alpha,alpha-Trehalose + H2O <=> 2 D-Glucose (R00010, EC 3.2.1.28). Catalysed by alpha,alpha-trehalase: treA (BRPE64_DCDS04770).
- L-Homoserine <=> O-Succinyl-L-homoserine. Succinyl-CoA + L-Homoserine <=> CoA + O-Succinyl-L-homoserine (R01777, EC 2.3.1.46). Catalysed by homoserine O-acetyltransferase/O-succinyltransferase: BRPE64_ACDS00540, BRPE64_CCDS06750.
- Succinate <=> Succinyl-CoA. ATP + Succinate + CoA <=> ADP + Orthophosphate + Succinyl-CoA (R00405, EC 6.2.1.5). Catalysed by succinyl-CoA synthetase alpha subunit: BRPE64_ACDS04750, BRPE64_BCDS02470; succinyl-CoA synthetase beta subunit: BRPE64_ACDS04740, BRPE64_BCDS02480.
- Succinate <=> Fumarate. Quinone + Succinate <=> Hydroquinone + Fumarate (R02164, EC 1.3.5.1). Catalysed by succinate dehydrogenase flavoprotein subunit: BRPE64_BCDS12950, BRPE64_CCDS01690; succinate dehydrogenase iron-sulfur subunit: BRPE64_BCDS12940, BRPE64_CCDS01700; succinate dehydrogenase cytochrome b subunit: BRPE64_BCDS12970, BRPE64_CCDS01670; succinate dehydrogenase membrane anchor subunit: BRPE64_BCDS12960, BRPE64_CCDS01680.
- L-Threonine <=> Glycine. L-Threonine <=> Glycine + Acetaldehyde (R00751, EC 4.1.2.48). Catalysed by threonine aldolase: BRPE64_ACDS12360, BRPE64_ACDS18950.
- L-Threonine <=> 2-Oxobutanoate. L-Threonine <=> 2-Oxobutanoate + Ammonia (R00996, EC 4.3.1.19). Catalysed by threonine dehydratase: ilvA, tdcB, BRPE64_BCDS09570.
- Penicillin <=> 6-Aminopenicillanate. Penicillin + H2O <=> Carboxylate + 6-Aminopenicillanate (R02170, EC 3.5.1.11). Catalysed by penicillin G amidase: BRPE64_BCDS11620.
- Fe-coproporphyrin III <=> Coproporphyrin III. Fe-coproporphyrin III + 2 H+ <=> Coproporphyrin III + Fe2+ (R11329, EC 4.99.1.9). Catalysed by protoporphyrin/coproporphyrin ferrochelatase: hemH.
- Aminofructose 6-phosphate <=> Iminoerythrose 4-phosphate. Aminofructose 6-phosphate + D-Ribose 5-phosphate <=> Iminoerythrose 4-phosphate + Sedoheptulose 7-phosphate (R06590, EC 2.2.1.1). Catalysed by transketolase: BRPE64_ACDS12870, BRPE64_ACDS23330, BRPE64_BCDS01450, BRPE64_CCDS04450, BRPE64_CCDS04460, BRPE64_CCDS04500, BRPE64_DCDS04540, BRPE64_DCDS04550.
- AMP <=> ADP. ATP + AMP <=> 2 ADP (R00127, EC 2.7.4.3). Catalysed by adenylate kinase: adk (BRPE64_ACDS22470).
- IMP <=> 1-(5'-Phosphoribosyl)-5-formamido-4-imidazolecarboxamide. IMP + H2O <=> 1-(5'-Phosphoribosyl)-5-formamido-4-imidazolecarboxamide (R01127, EC 3.5.4.10). Catalysed by phosphoribosylaminoimidazolecarboxamide formyltransferase / IMP cyclohydrolase: purH (BRPE64_ACDS03450).
- IMP <=> Xanthosine 5'-phosphate. IMP + NAD+ + H2O <=> Xanthosine 5'-phosphate + NADH + H+ (R01130, EC 1.1.1.205). Catalysed by IMP dehydrogenase: guaB (BRPE64_ACDS12140).
- Xanthosine 5'-phosphate <=> Xanthine. Xanthosine 5'-phosphate + Diphosphate <=> Xanthine + 5-Phospho-alpha-D-ribose 1-diphosphate (R02142, EC 2.4.2.8). Catalysed by hypoxanthine phosphoribosyltransferase: BRPE64_ACDS23880.
- Xanthosine 5'-phosphate <=> Xanthosine. Xanthosine 5'-phosphate + H2O <=> Xanthosine + Orthophosphate (R02719, EC 3.1.3.5). Catalysed by 5'-nucleotidase: BRPE64_ACDS02880; 5'/3'-nucleotidase: BRPE64_ACDS15980, BRPE64_ACDS16600.
- Xanthosine <=> Xanthine. Xanthosine + Orthophosphate <=> Xanthine + alpha-D-Ribose 1-phosphate (R02297, EC 2.4.2.1). Catalysed by purine/pyrimidine-nucleoside phosphorylase: BRPE64_CCDS08270.
- L-Asparagine <=> L-Aspartate. L-Asparagine + H2O <=> L-Aspartate + Ammonia (R00485, EC 3.5.1.1). Catalysed by L-asparaginase: ansB (BRPE64_ACDS13000); L-asparaginase / beta-aspartyl-peptidase: BRPE64_BCDS03940.
- Sulfate <=> Adenylyl sulfate. ATP + Sulfate <=> Diphosphate + Adenylyl sulfate (R00529, EC 2.7.7.4). Catalysed by sulfate adenylyltransferase subunit 1: cysN (BRPE64_ACDS06300); sulfate adenylyltransferase subunit 2: cysD (BRPE64_ACDS06290).
- N-Acetylornithine <=> L-Ornithine. N-Acetylornithine + H2O <=> Acetate + L-Ornithine (R00669, EC 3.5.1.16). Catalysed by acetylornithine deacetylase: argE (BRPE64_ACDS13420), BRPE64_CCDS08140.
- Ethanol <=> Acetaldehyde. Ethanol + NADP+ <=> Acetaldehyde + NADPH + H+ (R00746, EC 1.1.1.2). Catalysed by alcohol dehydrogenase (NADP+): BRPE64_DCDS08850; alcohol dehydrogenase (NADP+): yahK (BRPE64_DCDS11510).
- Ethanol <=> Acetaldehyde. Ethanol + NAD+ <=> Acetaldehyde + NADH + H+ (R00754, EC 1.1.1.1). Catalysed by S-(hydroxymethyl)glutathione dehydrogenase / alcohol dehydrogenase: BRPE64_ACDS05220, BRPE64_BCDS10920, BRPE64_CCDS06760.
- 5-Phosphoribosylamine <=> 5-Phospho-alpha-D-ribose 1-diphosphate. 5-Phosphoribosylamine + Diphosphate + L-Glutamate <=> L-Glutamine + 5-Phospho-alpha-D-ribose 1-diphosphate + H2O (R01072, EC 2.4.2.14). Catalysed by amidophosphoribosyltransferase: purF (BRPE64_BCDS12730).
- L-Leucine <=> 4-Methyl-2-oxopentanoate. L-Leucine + H2O + NAD+ <=> 4-Methyl-2-oxopentanoate + Ammonia + NADH + H+ (R01088, EC 1.4.1.9). Catalysed by leucine dehydrogenase: BRPE64_CCDS03050.
- L-Leucine <=> 4-Methyl-2-oxopentanoate. L-Leucine + 2-Oxoglutarate <=> 4-Methyl-2-oxopentanoate + L-Glutamate (R01090, EC 2.6.1.42). Catalysed by branched-chain amino acid aminotransferase: ilvE.
- Butanoyl-CoA <=> Crotonoyl-CoA. Butanoyl-CoA + FAD <=> FADH2 + Crotonoyl-CoA (R01175, EC 1.3.8.7). Catalysed by acyl-CoA dehydrogenase: BRPE64_ACDS17310, BRPE64_BCDS04500, BRPE64_DCDS06780, BRPE64_DCDS07780.
- Phenyllactate <=> Phenylpyruvate. Phenyllactate + NAD+ <=> Phenylpyruvate + NADH + H+ (R01370, EC 1.1.1.237). Catalysed by hydroxycarboxylate dehydrogenase B: ybiC (BRPE64_BCDS06860).
- Phenyllactate <=> Phenylpyruvate. Phenyllactate + NADP+ <=> Phenylpyruvate + NADPH + H+ (R01371, EC 1.1.1.237). Catalysed by hydroxycarboxylate dehydrogenase B: ybiC.
- alpha-D-Glucose <=> beta-D-Glucose (R01602, EC 5.1.3.3). Catalysed by aldose 1-epimerase: BRPE64_ACDS23480, BRPE64_BCDS06720, galM (BRPE64_DCDS02720), BRPE64_DCDS02850.
- beta-D-Glucose <=> beta-D-Glucose 6-phosphate. ATP + beta-D-Glucose <=> ADP + beta-D-Glucose 6-phosphate (R01600, EC 2.7.1.2). Catalysed by glucokinase: glk.
- beta-D-Glucose <=> beta-D-Glucose 6-phosphate. Polyphosphate + beta-D-Glucose <=> Polyphosphate + beta-D-Glucose 6-phosphate (R02187, EC 2.7.1.63). Catalysed by polyphosphate glucokinase: BRPE64_BCDS05950.
- Apo-[acyl-carrier protein] <=> Acyl-carrier protein. CoA + Apo-[acyl-carrier protein] <=> Adenosine 3',5'-bisphosphate + Acyl-carrier protein (R01625, EC 2.7.8.7). Catalysed by holo-[acyl-carrier protein] synthase: acpS (BRPE64_ACDS19620).
- alpha-D-Glucose <=> alpha-D-Glucose 6-phosphate. ATP + alpha-D-Glucose <=> ADP + alpha-D-Glucose 6-phosphate (R01786, EC 2.7.1.2). Catalysed by glucokinase: glk.
- alpha-D-Glucose <=> alpha-D-Glucose 6-phosphate. Polyphosphate + alpha-D-Glucose <=> Polyphosphate + alpha-D-Glucose 6-phosphate (R02189, EC 2.7.1.63). Catalysed by polyphosphate glucokinase: BRPE64_BCDS05950.
- N-Acetylornithine <=> N-Acetyl-L-glutamate 5-semialdehyde. N-Acetylornithine + 2-Oxoglutarate <=> N-Acetyl-L-glutamate 5-semialdehyde + L-Glutamate (R02283, EC 2.6.1.11). Catalysed by acetylornithine/N-succinyldiaminopimelate aminotransferase: BRPE64_ACDS06000.
- (S)-3-Hydroxybutanoyl-CoA <=> Crotonoyl-CoA. (S)-3-Hydroxybutanoyl-CoA <=> Crotonoyl-CoA + H2O (R03026, EC 4.2.1.150, 4.2.1.17). Catalysed by enoyl-CoA hydratase: paaF (BRPE64_ACDS24330); short-chain-enoyl-CoA hydratase: BRPE64_DCDS04060.
- (S)-2-Methylbutanoyl-CoA <=> 2-Methylbut-2-enoyl-CoA. (S)-2-Methylbutanoyl-CoA + Acceptor <=> 2-Methylbut-2-enoyl-CoA + Reduced acceptor (R03172, EC 1.3.8.7). Catalysed by acyl-CoA dehydrogenase: BRPE64_ACDS17310, BRPE64_BCDS04500, BRPE64_DCDS06780, BRPE64_DCDS07780.
- (R)-3-(4-Hydroxyphenyl)lactate <=> 3-(4-Hydroxyphenyl)pyruvate. (R)-3-(4-Hydroxyphenyl)lactate + NAD+ <=> 3-(4-Hydroxyphenyl)pyruvate + NADH + H+ (R03337, EC 1.1.1.237). Catalysed by hydroxycarboxylate dehydrogenase B: ybiC.
- (R)-3-(4-Hydroxyphenyl)lactate <=> 3-(4-Hydroxyphenyl)pyruvate. (R)-3-(4-Hydroxyphenyl)lactate + NADP+ <=> 3-(4-Hydroxyphenyl)pyruvate + NADPH + H+ (R03339, EC 1.1.1.237). Catalysed by hydroxycarboxylate dehydrogenase B: ybiC.
- 5-Phosphoribosylamine <=> 5'-Phosphoribosylglycinamide. ATP + 5-Phosphoribosylamine + Glycine <=> ADP + Orthophosphate + 5'-Phosphoribosylglycinamide (R04144, EC 6.3.4.13). Catalysed by phosphoribosylamine---glycine ligase: purD (BRPE64_ACDS09370).
- 5'-Phosphoribosylglycinamide <=> 5'-Phosphoribosyl-N-formylglycinamide. 10-Formyltetrahydrofolate + 5'-Phosphoribosylglycinamide <=> Tetrahydrofolate + 5'-Phosphoribosyl-N-formylglycinamide (R04325, EC 2.1.2.2). Catalysed by phosphoribosylglycinamide formyltransferase 1: purN (BRPE64_ACDS05810).
- 5'-Phosphoribosyl-N-formylglycinamide <=> 2-(Formamido)-N1-(5'-phosphoribosyl)acetamidine. ATP + 5'-Phosphoribosyl-N-formylglycinamide + L-Glutamine + H2O <=> ADP + Orthophosphate + 2-(Formamido)-N1-(5'-phosphoribosyl)acetamidine + L-Glutamate (R04463, EC 6.3.5.3). Catalysed by phosphoribosylformylglycinamidine synthase: purL (BRPE64_ACDS13730).
- 2-(Formamido)-N1-(5'-phosphoribosyl)acetamidine <=> Aminoimidazole ribotide. ATP + 2-(Formamido)-N1-(5'-phosphoribosyl)acetamidine <=> ADP + Orthophosphate + Aminoimidazole ribotide (R04208, EC 6.3.3.1). Catalysed by phosphoribosylformylglycinamidine cyclo-ligase: purM (BRPE64_ACDS04500).
- Aminoimidazole ribotide <=> 5-Carboxyamino-1-(5-phospho-D-ribosyl)imidazole. ATP + Aminoimidazole ribotide + HCO3- <=> ADP + Orthophosphate + 5-Carboxyamino-1-(5-phospho-D-ribosyl)imidazole (R07404, EC 6.3.4.18). Catalysed by 5-(carboxyamino)imidazole ribonucleotide synthase: purK (BRPE64_ACDS04960).
- 5-Carboxyamino-1-(5-phospho-D-ribosyl)imidazole <=> 1-(5-Phospho-D-ribosyl)-5-amino-4-imidazolecarboxylate (R07405, EC 5.4.99.18). Catalysed by 5-(carboxyamino)imidazole ribonucleotide mutase: purE (BRPE64_ACDS04950).
- 1-(5-Phospho-D-ribosyl)-5-amino-4-imidazolecarboxylate <=> 1-(5'-Phosphoribosyl)-5-amino-4-(N-succinocarboxamide)-imidazole. ATP + 1-(5-Phospho-D-ribosyl)-5-amino-4-imidazolecarboxylate + L-Aspartate <=> ADP + Orthophosphate + 1-(5'-Phosphoribosyl)-5-amino-4-(N-succinocarboxamide)-imidazole (R04591, EC 6.3.2.6). Catalysed by phosphoribosylaminoimidazole-succinocarboxamide synthase: purC (BRPE64_ACDS04940).
- 1-(5'-Phosphoribosyl)-5-amino-4-(N-succinocarboxamide)-imidazole <=> 1-(5'-Phosphoribosyl)-5-amino-4-imidazolecarboxamide. 1-(5'-Phosphoribosyl)-5-amino-4-(N-succinocarboxamide)-imidazole <=> Fumarate + 1-(5'-Phosphoribosyl)-5-amino-4-imidazolecarboxamide (R04559, EC 4.3.2.2). Catalysed by adenylosuccinate lyase: purB (BRPE64_ACDS23100).
- 1-(5'-Phosphoribosyl)-5-amino-4-imidazolecarboxamide <=> 1-(5'-Phosphoribosyl)-5-formamido-4-imidazolecarboxamide. 10-Formyltetrahydrofolate + 1-(5'-Phosphoribosyl)-5-amino-4-imidazolecarboxamide <=> Tetrahydrofolate + 1-(5'-Phosphoribosyl)-5-formamido-4-imidazolecarboxamide (R04560, EC 2.1.2.3). Catalysed by phosphoribosylaminoimidazolecarboxamide formyltransferase / IMP cyclohydrolase: purH.
- 5'-Phosphoribosylglycinamide <=> 5'-Phosphoribosyl-N-formylglycinamide. Formate + ATP + 5'-Phosphoribosylglycinamide <=> ADP + Orthophosphate + 5'-Phosphoribosyl-N-formylglycinamide (R06974, EC 6.3.1.21). Catalysed by phosphoribosylglycinamide formyltransferase 2: purT (BRPE64_ACDS09180).
- (2S,3S)-3-Hydroxy-2-methylbutanoyl-CoA <=> 2-Methylbut-2-enoyl-CoA. (2S,3S)-3-Hydroxy-2-methylbutanoyl-CoA <=> 2-Methylbut-2-enoyl-CoA + H2O (R04204, EC 4.2.1.17). Catalysed by enoyl-CoA hydratase: paaF.
- 2-Octaprenyl-6-methoxy-1,4-benzoquinone <=> 2-Octaprenyl-3-methyl-6-methoxy-1,4-benzoquinone. 2-Octaprenyl-6-methoxy-1,4-benzoquinone + S-Adenosyl-L-methionine <=> 2-Octaprenyl-3-methyl-6-methoxy-1,4-benzoquinone + S-Adenosyl-L-homocysteine (R04990). Catalysed by demethylmenaquinone methyltransferase / 2-methoxy-6-polyprenyl-1,4-benzoquinol methylase: BRPE64_ACDS02950, BRPE64_DCDS07470.
- Ethanol <=> Acetaldehyde. Ethanol + 2 Ferricytochrome c <=> 2 Ferrocytochrome c + Acetaldehyde + 2 H+ (R05198, EC 1.1.2.8). Catalysed by alcohol dehydrogenase (cytochrome c): BRPE64_BCDS02790, BRPE64_DCDS04120.
- 2-Octaprenyl-3-methyl-5-hydroxy-6-methoxy-1,4-benzoquinone <=> Ubiquinone-8. 2-Octaprenyl-3-methyl-5-hydroxy-6-methoxy-1,4-benzoquinone + S-Adenosyl-L-methionine <=> Ubiquinone-8 + S-Adenosyl-L-homocysteine (R05614, EC 2.1.1.64). Catalysed by 2-polyprenyl-6-hydroxyphenyl methylase / 3-demethylubiquinone-9 3-methyltransferase: ubiG.
- Diplopterol <=> Squalene. Squalene + H2O <=> Diplopterol (R07323, EC 4.2.1.129). Catalysed by squalene-hopene/tetraprenyl-beta-curcumene cyclase: BRPE64_BCDS00810.
- UDP-glucose <=> D-Glucose 1-phosphate. UTP + D-Glucose 1-phosphate <=> Diphosphate + UDP-glucose (R00289, EC 2.7.7.9). Catalysed by UTP--glucose-1-phosphate uridylyltransferase: BRPE64_ACDS18770, BRPE64_ACDS21740, BRPE64_DCDS10680.
- D-Fructose <=> D-Fructose 6-phosphate. ATP + D-Fructose <=> ADP + D-Fructose 6-phosphate (R00760, EC 2.7.1.4). Catalysed by fructokinase: BRPE64_ACDS00700.
- Sucrose <=> D-Fructose. Sucrose + H2O <=> D-Fructose + D-Glucose (R00801, EC 3.2.1.20). Catalysed by alpha-glucosidase: BRPE64_CCDS00420.
- UDP-glucose <=> alpha,alpha'-Trehalose 6-phosphate. UDP-glucose + alpha-D-Glucose 6-phosphate <=> UDP + alpha,alpha'-Trehalose 6-phosphate (R02737, EC 2.4.1.15). Catalysed by trehalose 6-phosphate synthase: otsA (BRPE64_ACDS08420), BRPE64_ACDS13990, BRPE64_ACDS19490.
- alpha,alpha'-Trehalose 6-phosphate <=> alpha,alpha-Trehalose. alpha,alpha'-Trehalose 6-phosphate + H2O <=> alpha,alpha-Trehalose + Orthophosphate (R02778, EC 3.1.3.12). Catalysed by trehalose 6-phosphate phosphatase: otsB (BRPE64_ACDS19500).
- (S)-3-Methyl-2-oxopentanoic acid + Enzyme N6-(lipoyl)lysine <=> [Dihydrolipoyllysine-residue (2-methylpropanoyl)transferase] S-(2-methylbutanoyl)dihydrolipoyllysine + CO2 (R04225, EC 1.2.4.4). Catalysed by 2-oxoisovalerate dehydrogenase E1 component: BRPE64_ECDS00160.
- Prephytoene diphosphate <=> all-trans-Phytoene + Diphosphate (R07270, EC 2.5.1.32). Catalysed by 15-cis-phytoene synthase: BRPE64_ACDS13520.
- Enzyme N6-(dihydrolipoyl)lysine + NAD+ <=> Enzyme N6-(lipoyl)lysine + NADH + H+ (R07618, EC 1.8.1.4). Catalysed by dihydrolipoyl dehydrogenase: BRPE64_ACDS10230, BRPE64_ACDS16640, BRPE64_BCDS01880, BRPE64_BCDS06060, BRPE64_DCDS12120, BRPE64_ECDS00190.

Other genes on the map
- plsX (BRPE64_ACDS19810): phosphate acyltransferase [K03621; EC 2.3.1.274]
- BRPE64_DCDS02260: L-ornithine 5-monooxygenase [K10531; EC 1.14.13.195, 1.14.13.196]

The pathway described above: Biosynthesis of secondary metabolites - Caballeronia insecticola
KEGG pathway buo01110

Modules complete in this genome
- Valine/isoleucine biosynthesis, pyruvate => valine / 2-oxobutanoate => isoleucine (M00019)
- Cysteine biosynthesis, serine => cysteine (M00021)
- Shikimate pathway, phosphoenolpyruvate + erythrose-4P => chorismate (M00022)
- Tryptophan biosynthesis, chorismate => tryptophan (M00023)
- Phenylalanine biosynthesis, chorismate => phenylpyruvate => phenylalanine (M00024)
- Histidine biosynthesis, PRPP => histidine (M00026)
- Glyoxylate cycle (M00012)
- Ubiquinone biosynthesis, prokaryotes, chorismate (+ polyprenyl-PP) => ubiquinol (M00117)
- Pantothenate biosynthesis, valine/L-aspartate => pantothenate (M00119)
- Threonine biosynthesis, aspartate => homoserine => threonine (M00018)
- Heme biosynthesis, plants and bacteria, glutamate => heme (M00121)
- Trehalose biosynthesis, D-glucose-1P => trehalose (M00565)
- Leucine biosynthesis, 2-oxoisovalerate => 2-oxoisocaproate (M00432)
- dTDP-L-Rha biosynthesis, Glc-1P => dTDP-L-Rha (M00793)
